One subsystem of Results_151015_negative_control_0.25_iMM904_NADcorrected_1127_FTHFLm_g_m_n_c (tlawrence3/Tasmanian-Devil), a genome-scale metabolic model of Saccharomyces cerevisiae S288C: 12 reactions and 18 genes.
The model file names no subsystems; reactions are grouped by the subsystem or pathway that their identifiers have in BiGG, VMH, KEGG or MetaCyc, so a group may be only a fragment of its pathway.

1. Acetyl-CoA synthetase, EC 6.2.1.1
   Acetate + Coenzyme_A → Acetyl_CoA  (cytosol)
   Genes: ACS2 [YLR153C]

2. L alanine transaminase  mitochondrial, EC 2.6.1.2
   2_Oxoglutarate + L_Alanine ⇌ L_Glutamate + Pyruvate  (mitochondrion)
   Genes: ALT1 [YLR089C]

3. Alcohol dehydrogenase  reverse rxn  acetaldehyde   ethanol   mitochondrial, EC 1.1.1.1, 1.1.1.71
   Acetaldehyde → Ethanol  (mitochondrion)
   Genes: ADH3 [YMR083W]

4. Alcohol dehydrogenase (ethanol), EC 1.1.1.1, 1.1.1.71
   Ethanol ⇌ Acetaldehyde  (cytosol)
   Genes: SFA1 [YDL168W]

5. Pyruvate decarboxylase  acetoin forming
   Acetaldehyde + Pyruvate → R Acetoin + CO2  (cytosol)
   Genes: PDC1 [YLR044C] or PDC6 [YGR087C] or PDC5 [YLR134W]

6. Aldehyde dehydrogenase  acetylaldehyde  NADP   mitochondrial, EC 1.2.1.-, 1.2.1.4, 1.2.1.5
   Acetaldehyde → Acetate  (mitochondrion)
   Genes: ALD5 [YER073W] or ALD4 [YOR374W]

7. Acetyl CoA synthetase, EC 6.2.1.1
   Acetate + Coenzyme_A → Acetyl_CoA  (mitochondrion)
   Genes: ACS1 [YAL054C]

8. D lactate dehydrogenase  mitochondrial
   D_Lactate → Pyruvate  (mitochondrion)
   Genes: (CYC1 [YJR048W] and DLD2 [YDL178W]) or (CYC7 [YEL039C] and DLD2 [YDL178W])

9. Glycine cleavage complex  lipoamide   mitochondrial, EC 1.8.1, 1.8.1.4
   Dihydrolipoamide ⇌ Lipoamide  (mitochondrion)
   Genes: GCV1 [YDR019C] and GCV2 [YMR189W] and GCV3 [YAL044C] and LPD1 [YFL018C]

10. Malic enzyme  NAD   mitochondrial, EC 1.1.1.38, 1.1.1.39
   L_Malate → CO2 + Pyruvate  (mitochondrion)
   Genes: MAE1 [YKL029C]

11. Malic enzyme  NADP   mitochondrial, EC 1.1.1.40
   L_Malate → CO2 + Pyruvate  (mitochondrion)
   Genes: MAE1 [YKL029C]

12. Pyruvate decarboxylase, EC 4.1.1.1
   Pyruvate → Acetaldehyde + CO2  (cytosol)
   Genes: PDC6 [YGR087C] or PDC5 [YLR134W] or PDC1 [YLR044C]

Subsystem: Pyruvate metabolism